AGORA2 Streptococcus agalactiae GB00929: Tyrosine metabolism
Organism: Streptococcus agalactiae GB00929
4 reactions and 8 genes.

- 3,4-Dihydroxymandelaldehyde + proton + Nicotinamide adenine dinucleotide - reduced <=> 3,4-Dihydroxyphenylethyleneglycol + Nicotinamide adenine dinucleotide in the cytosol. 3, 4-Dihydroxyphenylethyleneglycol:NAD+ Oxidoreductase (EC 1.1.1.1), encoded by SAG0362_RS117885 or SAG0362_RS117510 or SAG0362_RS117505 or QOR44_RS07990 [WP_001200719.1].
- Maleylpyruvate <=> 3-Fumarylpyruvate in the cytosol. 3-Maleylpyruvate cis-trans-isomerase, encoded by WP_000933071.1.
- ATP + proton + Protein tyrosine <=> Protein Tyrosine Phosphate + ADP in the cytosol. ATP:[protein]-L-tyrosine O-phosphotransferase (receptor-type), encoded by WP_000002567.1.
- 2-Oxoglutarate + L-tyrosine <=> 3-(4-hydroxyphenyl)pyruvate + L-glutamate in the cytosol. Tyrosine Transaminase (EC 2.6.1.1, 2.6.1.5, 2.6.1.57, 2.6.1.9), encoded by 1154953.3.1034_18.peg or 1154953.3.1825_21.peg.

Genes: SAG0362_RS117885, SAG0362_RS117510, SAG0362_RS117505, QOR44_RS07990, WP_000933071.1, WP_000002567.1, 1154953.3.1034_18.peg, 1154953.3.1825_21.peg